Cardiolipin Biosynthesis CL(15:0/18:0/20:1(11Z)/22:1(13Z)) (SMP0097993, PW099016)

Organism: Drosophila melanogaster
Category: Metabolite Pathway / Metabolic

Reactions and transport
1. NADH + Dihydroxyacetone phosphate + Hydrogen Ion => NAD + Glycerol 3-phosphate; catalyst: Glycerol-3-phosphate dehydrogenase [NAD(+)], cytoplasmic (Gpdh)
2. Pentadecanoyl-CoA + Glycerol 3-phosphate => Coenzyme A + LPA(15:0/0:0); catalyst: BcDNA.GH07066 (mino)
3. Stearoyl-CoA + LPA(15:0/0:0) => PA(15:0/18:0) + Coenzyme A; catalyst: 1-acyl-sn-glycerol-3-phosphate acyltransferase (Agpat1)
4. Transport: PA(15:0/18:0) [Mitochondrial Outer Membrane] => PA(15:0/18:0) [Mitochondrial Inner Membrane]
5. PA(15:0/18:0) + Cytidine triphosphate => CDP-DG(15:0/18:0) + Pyrophosphate; catalyst: Phosphatidate cytidylyltransferase (CdsA-RA); EC 2.7.7.41
6. CDP-DG(15:0/18:0) + Glycerol 3-phosphate => Cytidine monophosphate + PGP(15:0/18:0); catalyst: CDP-diacylglycerol--glycerol-3-phosphate 3-phosphatidyltransferase (PL D); EC 2.7.8.5
7. Water + PGP(15:0/18:0) => PG(15:0/18:0) + Phosphate; catalyst: Phosphatidylglycerophosphatase and protein-tyrosine phosphatase 1 (PTPMT1)
8. CDP-DG(20:1(11Z)/22:1(13Z)) + PG(15:0/18:0) => Cytidine monophosphate + CL(15:0/18:0/20:1(11Z)/22:1(13Z)); catalyst: Probable cardiolipin synthase (CMP-forming) (CLS)

Linked pathways
Glycolysis via Dihydroxyacetone phosphate

Proteins
Phosphatidate cytidylyltransferase (CdsA-RA, B6IDT4); BcDNA.GH07066 (mino, Q9Y137); 1-acyl-sn-glycerol-3-phosphate acyltransferase (Agpat1, Q9VYJ4); Glycerol-3-phosphate dehydrogenase [NAD(+)], cytoplasmic (Gpdh, Q9VML0); CDP-diacylglycerol--glycerol-3-phosphate 3-phosphatidyltransferase (PL D, Q9VE36); Phosphatidylglycerophosphatase and protein-tyrosine phosphatase 1 (PTPMT1, Q9VCI6); Probable cardiolipin synthase (CMP-forming) (CLS, Q9VBN4)

Metabolites
CDP-DG(15:0/18:0); CDP-DG(20:1(11Z)/22:1(13Z)); CL(15:0/18:0/20:1(11Z)/22:1(13Z)); Coenzyme A; Cytidine monophosphate; Cytidine triphosphate; Dihydroxyacetone phosphate; Glycerol 3-phosphate; Hydrogen Ion; LPA(15:0/0:0); NAD; NADH; PA(15:0/18:0); PG(15:0/18:0); PGP(15:0/18:0); Pentadecanoyl-CoA; Phosphate; Pyrophosphate; Stearoyl-CoA; Water

Summary
Cardiolipin (CL) is an important component of the inner mitochondrial membrane where it constitutes about 20% of the total lipid composition. It is essential for the optimal function of numerous enzymes that are involved in mitochondrial energy metabolism (Wikipedia). Cardiolipin biosynthesis occurs mainly in the mitochondria, but there also exists an alternative synthesis route for CDP-diacylglycerol that takes place in the endoplasmic reticulum. This second route may supplement this pathway. All membrane-localized enzymes are coloured dark green in the image. First, dihydroxyacetone phosphate (or glycerone phosphate) from glycolysis is used by the cytosolic enzyme glycerol-3-phosphate dehydrogenase [NAD(+)] to synthesize sn-glycerol 3-phosphate. Second, the mitochondrial outer membrane enzyme glycerol-3-phosphate acyltransferase esterifies an acyl-group to the sn-1 position of sn-glycerol 3-phosphate to form 1-acyl-sn-glycerol 3-phosphate (lysophosphatidic acid or LPA). Third, the enzyme 1-acyl-sn-glycerol-3-phosphate acyltransferase converts LPA into phosphatidic acid (PA or 1,2-diacyl-sn-glycerol 3-phosphate) by esterifying an acyl-group to the sn-2 position of the glycerol backbone. PA is then transferred to the inner mitochondrial membrane to continue cardiolipin synthesis. Fourth, magnesium-dependent phosphatidate cytidylyltransferase catalyzes the conversion of PA into CDP-diacylglycerol. Fifth, CDP-diacylglycerol--glycerol-3-phosphate 3-phosphatidyltransferase synthesizes phosphatidylglycerophosphate (PGP). Sixth, phosphatidylglycerophosphatase and protein-tyrosine phosphatase dephosphorylates PGP to form phosphatidylglycerol (PG). Last, cardiolipin synthase catalyzes the synthesis of cardiolipin by transferring a phosphatidyl group from a second CDP-diacylglycerol to PG. It requires a divalent metal cation cofactor.

References
PMID 21676256, PMID 22409430, PMID 21985965, PMID 10731132, PMID 12537568, PMID 12537572